model.sbml (mishakula-group/BioEMMA_article): Pentose and glucuronate interconversions
Organism: an organism or community that the file does not name
28 reactions and 41 genes.
The model file names no subsystems; reactions are grouped by the subsystem or pathway that their identifiers have in BiGG, VMH, KEGG or MetaCyc, so a group may be only a fragment of its pathway.

1. D-Altronate Hydro-Lyase (2-Dehydro-3-Deoxy-D-Gluconate-Forming), EC 4.2.1.7
   D-Altronate -> H2O + 2-keto-3-deoxygluconate  (cytosol)
   Genes: eco:b3091

2. 2-Dehydro-3-deoxy-D-gluconate:NAD+ 5-oxidoreductase, EC 1.1.1.125, 1.1.1.127
   NAD + 2-keto-3-deoxygluconate <-> NADH + H+ + 2,5-Diketo-3-deoxy-D-gluconate  (cytosol)
   Genes: oih:OB2814 or eco:b2842 or klw:DA718_05820

3. 5-Dehydro-4-deoxy-D-glucuronate ketol-isomerase, EC 5.3.1.17
   5-Dehydro-4-deoxy-D-glucuronate <-> 2,5-Diketo-3-deoxy-D-gluconate  (cytosol)
   Genes: eco:b2843

4. ATP:L-xylulose 5-phosphotransferase, EC 2.7.1.53
   ATP + L-Lyxulose <-> ADP + H+ + L-Xylulose 5-phosphate  (cytosol)
   Genes: eco:b3580

5. Ribulose Phosphate 3 Epimerase, EC 5.-.-.-, 5.1.3.1, 5.1.3.22
   L-ribulose-5-phosphate <-> L-Xylulose 5-phosphate  (cytosol)
   Genes: eco:b3582 or eco:b4197

6. Atp:L-Xylulose 1-Phosphotransferase, EC 2.7.1.5
   ATP + L-Lyxulose <-> ADP + H+ + L-Xylulose 1-phosphate  (cytosol)
   Genes: eco:b3904

7. L-Xylulose 1-Phosphate Glycolaldehyde-Lyase (Glycerone-Phosphate-Forming), EC 4.1.2.19
   L-Xylulose 1-phosphate <-> Glycerone-phosphate + Glycolaldehyde  (cytosol)
   Genes: eco:b3902

8. 2-Dehydro-3-Deoxy-D-Pentonate Glycolaldehyde-Lyase (Pyruvate-Forming), EC 4.1.2.28
   2-Dehydro-3-deoxy-D-xylonate <-> Pyruvate + Glycolaldehyde  (cytosol)
   Genes: eco:b0268 or ecos:EC958_0021

9. D-Xylonate hydro-lyase, EC 4.2.1.82
   D-Xylonate -> H2O + 2-Dehydro-3-deoxy-D-xylonate  (cytosol)
   Genes: eco:b4297 or eco:b0269

10. D-Mannonate:NAD+ 5-oxidoreductase, EC 1.1.1.57
   NAD + D-Mannonate <-> NADH + H+ + D-Fructuronate  (cytosol)
   Genes: eco:b4323 or kox:KOX_25840 or ecd:ECDH10B_1673

11. D-glucuronate aldose-ketose-isomerase, EC 5.3.1.12
   beta-D-Glucuronic acid <-> D-Fructuronate  (cytosol)
   Genes: eco:b3092

12. D-Altronate:NAD+ 3-oxidoreductase, EC 1.1.1.58
   NAD + D-Altronate <-> NADH + H+ + D-Tagaturonate  (cytosol)
   Genes: eco:b1521

13. D-Galacturonate aldose-ketose-isomerase, EC 5.3.1.12
   galacturonate <-> D-Tagaturonate  (cytosol)
   Genes: eco:b3092

14. 3-Dehydro-L-gulonate:NAD+ 2-oxidoreductase, EC 1.1.1.130
   NAD + 3-Dehydro-L-gulonate <-> NADH + H+ + 2,3-Dioxo-L-gulonate  (cytosol)
   Genes: eco:b3575

15. 3-Dehydro-L-gulonate:NADP+ 2-oxidoreductase, EC 1.1.1.130
   NADP + 3-Dehydro-L-gulonate <-> NADPH + H+ + 2,3-Dioxo-L-gulonate  (cytosol)
   Genes: eco:b3575

16. D-arabinitol:NAD 4-oxidoreductase, EC 1.1.1.11
   NAD + D-Lyxitol <-> NADH + H+ + D-Lyxulose  (cytosol)
   Genes: psts:E05_23030

17. Xylulokinase, EC 2.7.1.17
   ATP + D-Lyxulose <-> ADP + H+ + D-Xylulose5-phosphate  (cytosol)
   Genes: emx:FKV68_32115 or eco:b3564 or pmad:BAY61_05295

18. L-ribulose-5-phosphate 4-epimerase, EC 5.1.3.4
   L-ribulose-5-phosphate <-> D-Xylulose5-phosphate  (cytosol)
   Genes: eco:b3583 or eco:b0061 or eco:b4198

19. 2,3-cis-polyol(DPN) dehydrogenase (C3-5), EC 1.1.1.9
   NAD + Xylitol <-> NADH + H+ + D-Lyxulose  (cytosol)
   Genes: ruk:A4V00_07335 or ecd:ECDH10B_1912 or hals:D7D81_07000

20. D-xylose aldose-ketose-isomerase, EC 5.3.1.5
   alpha-D-Xylose <-> D-Lyxulose  (cytosol)
   Genes: eco:b3565

21. D-mannonate hydro-lyase, EC 4.2.1.8
   D-Mannonate -> H2O + 2-keto-3-deoxygluconate  (cytosol)
   Genes: csz:CSSP291_08550 or eco:b4322 or eco:b1581

22. ATP:3-dehydro-L-gulonate 6-phosphotransferase, EC 2.7.1.53
   ATP + 3-Dehydro-L-gulonate <-> ADP + H+ + 3-keto-L-gulonate-6-phosphate  (cytosol)
   Genes: eco:b3580

23. 3-dehydro-L-gulonate-6-phosphate carboxy-lyase, EC 4.1.1.85
   H+ + 3-keto-L-gulonate-6-phosphate -> CO2 + L-Xylulose 5-phosphate  (cytosol)
   Genes: eco:b4196 or eco:b3581

24. beta-D-glucuronoside glucuronosohydrolase, EC 3.2.1.31
   H2O + Glucuronide <-> Alcohol + beta-D-Glucuronic acid  (cytosol)
   Genes: eco:b1617

25. ATP:D-ribulose 5-phosphotransferase, EC 2.7.1.16
   ATP + alpha-D-Ribulose <-> ADP + H+ + D-Ribulose5-phosphate  (cytosol)
   Genes: eco:b0063

26. L-Arabinose aldose-ketose-isomerase, EC 5.3.1.4
   alpha-L-Arabinose <-> L-Ribulose  (cytosol)
   Genes: eco:b0062

27. ATP:L-ribulose 5-phosphotransferase, EC 2.7.1.16
   ATP + L-Ribulose <-> ADP + H+ + L-ribulose-5-phosphate  (cytosol)
   Genes: eco:b0063

28. GALU, EC 2.7.7.9
   UTP + Glucose-1-phosphate <-> PPi + UDP-glucose  (cytosol)
   Genes: eco:b2042 or eco:b1236

Genes: eco:b3091, oih:OB2814, eco:b2842, klw:DA718_05820, eco:b0268, ecos:EC958_0021, eco:b3902, eco:b3580, eco:b3904, eco:b4297, eco:b0269, eco:b0063, eco:b4323, kox:KOX_25840, ecd:ECDH10B_1673, eco:b1521, eco:b3575, eco:b2843, psts:E05_23030, csz:CSSP291_08550, eco:b4322, eco:b1581, eco:b3583, eco:b0061, eco:b4198, eco:b4196, eco:b3581, eco:b1617, eco:b3092, eco:b0062, emx:FKV68_32115, eco:b3564, pmad:BAY61_05295, eco:b3582, eco:b4197, ruk:A4V00_07335, ecd:ECDH10B_1912, hals:D7D81_07000, eco:b2042, eco:b1236, eco:b3565